One subsystem of Pantoea.dispersa_model (LanCong07/maize), a genome-scale metabolic model of Pantoea dispersa: 14 reactions.
The model file names no subsystems; reactions are grouped by the subsystem or pathway that their identifiers have in BiGG, VMH, KEGG or MetaCyc, so a group may be only a fragment of its pathway.

1. CO2 transport via diffusion (extracellular to periplasm)
   CO2 [extracellular space] <=> CO2 [periplasm]
   Genes: none (spontaneous)

2. H2O transport via diffusion (extracellular to periplasm)
   H2O [extracellular space] <=> H2O [periplasm]
   Genes: none (spontaneous)

Boundary reactions, extracellular space, both ways: L-alanine-D-glutamate-meso-2,6-diaminoheptanedioate; L-alanine-D-glutamate-meso-2,6-diaminoheptanedioate-D-alanine; D-Alanyl-D-alanine; N-Acetyl-D-glucosamine(anhydrous)N-Acetylmuramic acid; Chloramphenicol; Doxorubicin; Fusidic acid; D-Gluconate; Glycine betaine; Indole; Trehalose; Tetracycline.

Subsystem: Transport, Outer Membrane Porin